One subsystem of Path2Models BMID000000142338, a genome-scale metabolic model of Escherichia coli (strain B / BL21-DE3): 24 reactions and 32 genes.
The model assigns no subsystems; reactions are grouped by the KEGG pathway of their KEGG reaction, so a group may be only a fragment of its pathway. Arrows are two-way because the pipeline did not curate directions.

- H(+) + hydrogen peroxide + Iminoaspartate ⇌ dioxygen + L-aspartate(1-) in the intracellular. L-aspartate:oxygen oxidoreductase (EC 1.4.3.16), encoded by ECD_02468 or MetaCyc_GIYE_2475_MONOMER. KEGG R00481.
- H(+) + H(+) + Iminoaspartate + NADPH ⇌ L-aspartate(1-) + NADP(+) in the intracellular. L-aspartate:NADP+ oxidoreductase (deaminating) (EC 1.4.1.21), encoded by ECD_02468. KEGG R07407.
- H(+) + H(+) + NADH(2-) + Iminoaspartate ⇌ L-aspartate(1-) + NAD(+) in the intracellular. L-aspartate:NAD+ oxidoreductase (deaminating) (EC 1.4.1.21), encoded by ECD_02468. KEGG R07410.
- H(+) + diphosphate(3-) + AMP + NAD(+) ⇌ NH4(+) + ATP + deamido-NAD(2-) in the intracellular. deamido-NAD+:ammonia ligase (AMP-forming) (EC 6.3.1.5, 6.3.5.1), encoded by ECD_01709 or MetaCyc_GIYE_1725_MONOMER. KEGG R00189.
- H2O + deamido-NAD(2-) ⇌ 2 H(+) + AMP + nicotinate beta-D-ribonucleotide in the intracellular. Deamino-NAD+ nucleotidohydrolase (EC 3.6.1.22, 3.6.1.9), encoded by ECD_03873. KEGG R03004.
- 2 H(+) + 5-phosphoribosyl diphosphate + quinolinate(2-) ⇌ diphosphate(3-) + CO(2) + nicotinate beta-D-ribonucleotide in the intracellular. Nicotinate-nucleotide:pyrophosphate phosphoribosyltransferase (carboxylating) (EC 2.4.2.19), encoded by ECD_00108 or MetaCyc_GIYE_108_MONOMER. KEGG R03348.
- nicotinate beta-D-ribonucleotide + H2O ⇌ beta-D-ribosylnicotinate + phosphate in the intracellular. Nicotinate D-ribonucleotide phosphohydrolase (EC 3.1.3.5), encoded by ECD_00431 or ECD_02216 or ECD_02594 or ECD_04249. KEGG R03346.
- H(+) + nicotinate + alpha-D-ribose 1-phosphate(2-) ⇌ beta-D-ribosylnicotinate + phosphate in the intracellular. Nicotinate D-ribonucleoside:orthophosphate ribosyltransferase (EC 2.4.2.1), encoded by ECD_04260. KEGG R02295.
- H(+) + nicotinate beta-D-ribonucleotide + ATP ⇌ diphosphate(3-) + deamido-NAD(2-) in the intracellular. ATP:nicotinamide-nucleotide adenylyltransferase (EC 2.7.7.1, 2.7.7.18), encoded by ECD_00608 or MetaCyc_GIYE_601_MONOMER. KEGG R03005.
- H2O + ATP + deamido-NAD(2-) + L-glutamine zwitterion ⇌ H(+) + diphosphate(3-) + AMP + NAD(+) + L-glutamate in the intracellular. Deamido-NAD+:L-glutamine amido-ligase (AMP-forming) (EC 6.3.1.5, 6.3.5.1), encoded by ECD_01709. KEGG R00257.
- H2O + NAD(+) ⇌ 2 H(+) + AMP + beta-nicotinamide D-ribonucleotide in the intracellular. NAD+ phosphohydrolase (EC 3.6.1.22, 3.6.1.9, 6.5.1.2), encoded by ECD_03873 or MetaCyc_GIYE_3917_MONOMER. KEGG R00103.
- H(+) + ATP + beta-nicotinamide D-ribonucleotide ⇌ diphosphate(3-) + NAD(+) in the intracellular. ATP:nicotinamide-nucleotide adenylyltransferase (EC 2.7.7.1, 2.7.7.18), encoded by ECD_00608 or MetaCyc_GIYE_4324_MONOMER. KEGG R00137.
- H(+) + NADP(+) + ADP ⇌ ATP + NAD(+) in the intracellular. ATP:NAD+ 2'-phosphotransferase (EC 2.7.1.23), encoded by ECD_02503 or ECD_01571 or ECD_01572 or ECD_03847 or MetaCyc_GIYE_2514_MONOMER. KEGG R00104.
- NADPH + NAD(+) ⇌ NADH(2-) + NADP(+) in the intracellular. NADPH:NAD+ oxidoreductase (EC 1.6.1.1, 1.6.1.2), encoded by ECD_03847 or ECD_01571 or ECD_01572 or ECD_02503 or MetaCyc_GIYE_3883_MONOMER or MetaCyc_GIYE_1586_MONOMER or MetaCyc_GIYE_1587_MONOMER. KEGG R00112.
- H2O + NADP(+) ⇌ NAD(+) + phosphate in the intracellular. NADP+ 2'-phosphohydrolase (EC 3.1.3.-), encoded by MetaCyc_GIYE_3975_MONOMER. KEGG R00118.
- H2O + NAD(+) ⇌ H(+) + nicotinamide + ADP-D-ribose in the intracellular. NAD nucleosidase, mitochondrial (EC 3.2.2.5, 3.2.2.6, 3.5.1.-), no gene assigned. KEGG R00102.
- H2O + nicotinamide ⇌ NH4(+) + nicotinate in the intracellular. Nicotinamide amidohydrolase (EC 3.5.1.19), encoded by ECD_01737 or MetaCyc_GIYE_1753_MONOMER. KEGG R01268.
- H(+) + nicotinate + 5-phosphoribosyl diphosphate ⇌ diphosphate(3-) + nicotinate beta-D-ribonucleotide in the intracellular. Nicotinate D-ribonucleotide:diphosphate phosphoribosyltransferase (EC 2.4.2.11), encoded by ECD_00935 or MetaCyc_GIYE_966_MONOMER. KEGG R01724.
- H2O + beta-nicotinamide D-ribonucleotide ⇌ NH4(+) + nicotinate beta-D-ribonucleotide in the intracellular. Nicotinamide-D-ribonucleotide amidohydrolase (EC 3.5.1.42), encoded by MetaCyc_GIYE_2566_MONOMER. KEGG R02322.
- H(+) + nicotinamide + alpha-D-ribose 1-phosphate(2-) ⇌ beta-nicotinamide D-riboside + phosphate in the intracellular. N-Ribosylnicotinamide:orthophosphate ribosyltransferase (EC 2.4.2.1), encoded by ECD_04260. KEGG R02294.
- H2O + beta-nicotinamide D-ribonucleotide ⇌ beta-nicotinamide D-riboside + phosphate in the intracellular. Nicotinamide ribonucleotide phosphohydrolase (EC 3.1.3.5), encoded by ECD_00431 or ECD_02216 or ECD_02594 or ECD_04249. KEGG R02323.
- H(+) + beta-nicotinamide D-ribonucleotide + ADP ⇌ beta-nicotinamide D-riboside + ATP in the intracellular. ATP:N-ribosylnicotinamide 5'-phosphotransferase (EC 2.7.1.22), encoded by MetaCyc_GIYE_4324_MONOMER. KEGG R02324.
- H2O + beta-nicotinamide D-ribonucleotide ⇌ H(+) + nicotinamide + D-ribose 5-phosphate in the intracellular. Nicotinamide D-ribonucleotide phosphoribohydrolase (EC 3.2.2.14), no gene assigned. KEGG R01270.
- Iminoaspartate + glycerone phosphate ⇌ 2 H2O + quinolinate(2-) + phosphate in the intracellular. glycerone phosphate:iminosuccinate alkyltransferase (cyclizing) (EC 2.5.1.72), encoded by ECD_00703 or MetaCyc_GIYE_710_MONOMER. KEGG R04292.

Genes: ECD_03873, ECD_02468, MetaCyc_GIYE_2475_MONOMER, ECD_00703, MetaCyc_GIYE_710_MONOMER, ECD_00108, MetaCyc_GIYE_108_MONOMER, ECD_00431, ECD_02216, ECD_02594, ECD_04249, ECD_04260, ECD_00608, MetaCyc_GIYE_601_MONOMER, ECD_01709, MetaCyc_GIYE_1725_MONOMER, ECD_00935, MetaCyc_GIYE_966_MONOMER, ECD_01737, MetaCyc_GIYE_1753_MONOMER, MetaCyc_GIYE_3917_MONOMER, MetaCyc_GIYE_4324_MONOMER, ECD_02503, ECD_01571, ECD_01572, ECD_03847, MetaCyc_GIYE_2514_MONOMER, MetaCyc_GIYE_3883_MONOMER, MetaCyc_GIYE_1586_MONOMER, MetaCyc_GIYE_1587_MONOMER, MetaCyc_GIYE_2566_MONOMER, MetaCyc_GIYE_3975_MONOMER

Subsystem: Nicotinate and nicotinamide metabolism